A KEGG organism pathway
Organism: Nocardioides sp. L-11A (Prokaryotes > Bacteria > Actinomycetota > Nocardioides)
Genes are placed on KEGG's reference pathway by orthology. The organism may not use every step.

Reactions:
- Acetyl-CoA => Malonyl-CoA. ATP + Acetyl-CoA + HCO3- <=> ADP + Orthophosphate + Malonyl-CoA (R00742, EC 6.4.1.2). Catalysed by acetyl-CoA/propionyl-CoA/long-chain acyl-CoA carboxylase, biotin carboxylase, biotin carboxyl carrier protein: QJ852_02020.
- Malonyl-CoA + Acyl-carrier protein => Malonyl-[acyl-carrier protein]. Malonyl-CoA + Acyl-carrier protein <=> CoA + Malonyl-[acyl-carrier protein] (R01626, EC 2.3.1.39). Catalysed by [acyl-carrier-protein] S-malonyltransferase: QJ852_11350.
- Long-chain trans-2-enoyl-[acyl-carrier protein] => Long-chain acyl-[acyl-carrier protein]. Long-chain acyl-[acyl-carrier protein] + NAD+ <=> Long-chain trans-2-enoyl-[acyl-carrier protein] + NADH + H+ (R13261, EC 1.3.1.118). Catalysed by meromycolic acid enoyl-[acyl-carrier protein] reductase: fabI (QJ852_13635).
- Very-long-chain trans-2-enoyl-[acyl-carrier protein] => Very-long-chain acyl-[acyl-carrier protein]. Very-long-chain acyl-[acyl-carrier protein] + NAD+ <=> Very-long-chain trans-2-enoyl-[acyl-carrier protein] + NADH + H+ (R13265, EC 1.3.1.118). Catalysed by meromycolic acid enoyl-[acyl-carrier protein] reductase: fabI.
- Ultra-long-chain mono-unsaturated trans-2-enoyl-[acyl-carrier protein] => Ultra-long-chain mono-unsaturated acyl-[acyl-carrier protein]. Ultra-long-chain mono-unsaturated acyl-[acyl-carrier protein] + NAD+ <=> Ultra-long-chain mono-unsaturated trans-2-enoyl-[acyl-carrier protein] + NADH + H+ (R13269, EC 1.3.1.118). Catalysed by meromycolic acid enoyl-[acyl-carrier protein] reductase: fabI.
- Ultra-long-chain di-unsaturated trans-2-enoyl-[acyl-carrier protein] => Ultra-long-chain di-unsaturated acyl-[acyl-carrier protein]. Ultra-long-chain di-unsaturated acyl-[acyl-carrier protein] + NAD+ <=> Ultra-long-chain di-unsaturated trans-2-enoyl-[acyl-carrier protein] + NADH + H+ (R13273, EC 1.3.1.118). Catalysed by meromycolic acid enoyl-[acyl-carrier protein] reductase: fabI.
- Very-long-chain acyl-CoA => Very-long-chain alpha-carboxyacyl-CoA. ATP + Very-long-chain acyl-CoA + HCO3- <=> ADP + Orthophosphate + Very-long-chain alpha-carboxyacyl-CoA (R13256, EC 6.4.1.-). Catalysed by acetyl-CoA/propionyl-CoA/long-chain acyl-CoA carboxylase, biotin carboxylase, biotin carboxyl carrier protein: QJ852_02020; propionyl-CoA/long-chain acyl-CoA carboxylase carboxyl transferase subunit: QJ852_02030.
- Apo-[acyl-carrier protein] => Acyl-carrier protein. CoA + Apo-[acyl-carrier protein] <=> Adenosine 3',5'-bisphosphate + Acyl-carrier protein (R01625, EC 2.7.8.7). Catalysed by holo-[acyl-carrier protein] synthase: QJ852_20780.

Other genes on the map:
- QJ852_06935: acyl-ACP desaturase [K03921; EC 1.14.19.2, 1.14.19.11, 1.14.19.26]

This pathway is Mycolic acid biosynthesis - Nocardioides sp. L-11A.
KEGG pathway nocd00074
Class: Metabolism > Lipid metabolism
